superpathway of pentose and pentitol degradation in an organism or community that the file does not name
Subsystem of Model Exported from COBRA Toolbox (duartetorreserick/Genome-scale_metabolic_reconstruction), a genome-scale metabolic model of an organism or community that the file does not name. It holds 3 reactions and 6 genes.
The model file names no subsystems; reactions are grouped by the subsystem or pathway that their identifiers have in BiGG, VMH, KEGG or MetaCyc, so a group may be only a fragment of its pathway.

reaction | equation | compartment | EC | gene rule | PMID
Glycolate:NAD+ oxidoreductase | NAD+ + glycolate <=> H+ + NADH + glyoxylate | cytosol | 1.1.1.26 | G_PHVUL.005G002200 or G_PHVUL.007G019300 | -
Xylitol:NADP+ oxidoreductase | NADP+ + xylitol <=> H+ + NADPH + D-xylopyranose | cytosol | 1.1.1.21 | G_PHVUL.008G091300 | -
D-xylose:NADP+ 1-oxidoreductase | NADP+ + D-xylopyranose <=> H+ + NADPH + D-xylono-1,5-lactone | cytosol | 1.1.1.179 | G_PHVUL.004G087200 or G_PHVUL.004G134400 or G_PHVUL.004G087400 | -